Nitrogen metabolism in an organism or community that the file does not name
Subsystem of modelseedpy_model_04 (C-CoMP-STC/GEM-mit1002), a genome-scale metabolic model of an organism or community that the file does not name. It holds 6 reactions and 5 genes.
The model file names no subsystems; reactions are grouped by the subsystem or pathway that their identifiers have in BiGG, VMH, KEGG or MetaCyc, so a group may be only a fragment of its pathway.

1. carbonate hydro-lyase (carbon-dioxide-forming), EC 4.2.1.1
   H+ + H2CO3 <-> H2O + CO2  (cytosol)
   Genes: 1093

2. Cyanate C-N-lyase, EC 4.2.1.104
   H+ + H2CO3 + Cyanate <-> CO2 + Carbamate  (cytosol)
   Genes: 1465

3. carbamate hydro-lyase, EC 3.5.1.110, 4.2.1.104
   2 H+ + Carbamate -> CO2 + NH3  (cytosol)

4. Ammonia:ferredoxin oxidoreductase, EC 1.7.7.1
   2 H2O + NH3 + 6 Oxidizedferredoxin <-> 7 H+ + Nitrite + 6 Reducedferredoxin  (cytosol)

5. ammonium-hydroxide:NADP+ oxidoreductase, EC 1.6.6.-, 1.7.1.15, 1.7.1.4
   3 NADH + 5 H+ + Nitrite -> 2 H2O + 3 NAD + NH3  (cytosol)
   Genes: 681 and 679 and 680

6. Nitrite reductase (NAD(P)H), EC 1.7.1.4
   3 NADPH + 5 H+ + Nitrite -> 2 H2O + 3 NADP + NH3  (cytosol)
   Genes: 679 or 680

Genes: 681, 679, 680, 1093, 1465